One subsystem of 2702.334 (emmamglass/bacterialvaginosis_interactions), a genome-scale metabolic model of Gardnerella vaginalis: 3 reactions and 6 genes.
The model file names no subsystems; reactions are grouped by the subsystem or pathway that their identifiers have in BiGG, VMH, KEGG or MetaCyc, so a group may be only a fragment of its pathway.
The model names genes by KEGG entries, such as mah:MEALZ_2286. These are probably homologs, not this organism's own genes.

1. ammonium-hydroxide:NADP+ oxidoreductase, EC 1.7.1.4
   Nitrite + 3 NADH + 4 H+ -> NH4OH + H2O + 3 NAD  (cytosol)
   Genes: mah:MEALZ_2286

2. ATP:carbamate phosphotransferase, EC 2.7.2.2
   Carbamate + ATP <-> ADP + Carbamoylphosphate  (cytosol)
   Genes: haxi:HAALTHF_04080n or gva:HMPREF0424_0918 or gva:HMPREF0424_0917

3. reduced ferredoxin:dinitrogen oxidoreductase (ATP-hydrolysing), EC 1.18.6.1
   N2 + 16 H2O + 16 ATP + 8 Reducedferredoxin <-> H2 + 16 ADP + 16 Phosphate + 2 NH3 + 6 H+ + 8 Oxidizedferredoxin  (cytosol)
   Genes: mdv:C5Q96_04625 or con:TQ29_04800

Genes: mah:MEALZ_2286, haxi:HAALTHF_04080n, gva:HMPREF0424_0918, gva:HMPREF0424_0917, mdv:C5Q96_04625, con:TQ29_04800

Subsystem: Nitrogen metabolism